Pentose and glucuronate interconversions in Staphylococcus aureus subsp aureus CIG149
Subsystem of AGORA2 Staphylococcus aureus subsp aureus CIG149, a genome-scale metabolic model of Staphylococcus aureus subsp aureus CIG149, version 2.01. It holds 3 reactions and 3 genes.

- L-arabinitol + Nicotinamide adenine dinucleotide phosphate <=> L-arabinose + proton + Nicotinamide adenine dinucleotide phosphate - reduced in the cytosol. L-arabinitol:NADP oxidoreductase (EC 1.1.1.21), encoded by DH47_RS16445 or DH47_RS11030.
- L-Ribulose 5-phosphate <=> L-Xylulose 5-phosphate in the cytosol. L-ribulose-5-phosphate 3-epimerase (EC 5.1.3.22, 5.-.-.-), encoded by 931453.3.1770_38.peg.
- Water + 2 Nicotinamide adenine dinucleotide + UDPglucose <=> 3 proton + 2 Nicotinamide adenine dinucleotide - reduced + UDP-D-glucuronate in the cytosol. UDPglucoseNAD+ oxidoreductase (EC 1.1.1.22), no gene assigned.